One subsystem of Lactobacillus plantarum strain Zhang-LL (Tjmoutinho/Lactobacillus), a genome-scale metabolic model of Lactiplantibacillus plantarum: 3 reactions and 1 gene.
The model file names no subsystems; reactions are grouped by the subsystem or pathway that their identifiers have in BiGG, VMH, KEGG or MetaCyc, so a group may be only a fragment of its pathway.

1. L-Isoleucine:2-oxoglutarate aminotransferase, EC 2.6.1.42
   2-Oxoglutarate + L-Isoleucine ⇌ L-Glutamate + 3MOP  (cytosol)
   Genes: 1590_._185_._peg_._1930

2. L-Valine:2-oxoglutarate aminotransferase, EC 2.6.1.42, 2.6.1.6
   2-Oxoglutarate + L-Valine ⇌ L-Glutamate + 3-Methyl-2-oxobutanoate  (cytosol)
   Genes: 1590_._185_._peg_._1930

3. L-Leucine:2-oxoglutarate aminotransferase, EC 2.6.1.42, 2.6.1.6, 2.6.1.67
   2-Oxoglutarate + L-Leucine ⇌ L-Glutamate + 4MOP  (cytosol)
   Genes: 1590_._185_._peg_._1930

Subsystem: Valine, leucine and isoleucine degradation